Benzoate degradation in Francisella tularensis
Subsystem of 263.91 (emmamglass/PATHGENN), a genome-scale metabolic model of Francisella tularensis. It holds 6 reactions and 7 genes.
The model file names no subsystems; reactions are grouped by the subsystem or pathway that their identifiers have in BiGG, VMH, KEGG or MetaCyc, so a group may be only a fragment of its pathway.
Gene identifiers with a prefix, such as ppf:Pput_1360, appear to be sequence matches in KEGG and can belong to other species.

reaction | equation | compartment | EC | gene rule | PMID
rxn07630_c: rxn07630 | 4-Oxalomesaconate <=> 4-Carboxy-2-hydroxyhexa-2,4-dienedioate | cytosol | 5.3.3.10 | ppf:Pput_1360 or mars:A8C75_18855 | -
rxn03617_c: 3-hydroxypimeloyl-CoA:NAD+ oxidoreductase | 3-Hydroxypimelyl-CoA + NAD <=> 3-Ketopimelyl-CoA + NADH + H+ | cytosol | 1.1.1.259 | fto:X557_03105 | -
rxn03866_c: dicarboxylate 3oxoacyl-coa thiolase (c7:0) | 3-Ketopimelyl-CoA + CoA <=> Acetyl-CoA + Glutaryl-CoA | cytosol | 2.3.1.- | fto:X557_03100 | -
rxn15641_c: 2,5-Dihydro-5-oxofuran-2-acetate lyase (decyclizing) | cis,cis-Muconate + H+ <=> (+)-Muconolactone | cytosol | 5.5.1.1 | ccn:H924_10110 | -
rxn02483_c: 4-Carboxymuconolactone carboxy-lyase | 4-Carboxymuconolactone + H+ => CO2 + 3-oxoadipate-enol-lactone | cytosol | 4.1.1.44 | fmi:F0R74_09860 | -
rxn02144_c: 4-Carboxymethylbut-3-en-4-olide enol-lactonohydrolase | 3-oxoadipate-enol-lactone + H2O <=> 3-Oxoadipate + H+ | cytosol | 3.1.1.24 | shal:SHALO_1878 | -